# Metabolic pathways - Rothia mucilaginosa (part 4 of 4)
KEGG pathway rmu01100
Organism: Rothia mucilaginosa (Prokaryotes > Bacteria > Actinomycetota > Rothia)
The steps and any description are KEGG's general ones. This genome's genes are matched to them by orthology.

[Further reactions]
- Dimethylallyl diphosphate <=> tRNA containing 6-isopentenyladenosine. Dimethylallyl diphosphate + tRNA adenine <=> Diphosphate + tRNA containing 6-isopentenyladenosine (R01122, EC 2.5.1.75). Catalysed by tRNA dimethylallyltransferase: RMDY18_14480.
- 3-Methyl-2-oxobutanoic acid <=> L-Valine. L-Valine + Pyruvate <=> 3-Methyl-2-oxobutanoic acid + L-Alanine (R01215, EC 2.6.1.66). Catalysed by alanine-synthesizing transaminase: RMDY18_05620.
- 3-Methyl-2-oxobutanoic acid <=> [Dihydrolipoyllysine-residue (2-methylpropanoyl)transferase] S-(2-methylpropanoyl)dihydrolipoyllysine. 3-Methyl-2-oxobutanoic acid + Enzyme N6-(lipoyl)lysine <=> [Dihydrolipoyllysine-residue (2-methylpropanoyl)transferase] S-(2-methylpropanoyl)dihydrolipoyllysine + CO2 (R01701, EC 1.2.4.4). Catalysed by 2-oxoisovalerate dehydrogenase E1 component subunit alpha: RMDY18_02170; 2-oxoisovalerate dehydrogenase E1 component subunit beta: RMDY18_02180.
- 2-Oxobutanoate <=> 2-(alpha-Hydroxypropyl)thiamine diphosphate. 2-Oxobutanoate + Thiamin diphosphate <=> 2-(alpha-Hydroxypropyl)thiamine diphosphate + CO2 (R10996, EC 1.2.4.4). Catalysed by 2-oxoisovalerate dehydrogenase E1 component subunit alpha: RMDY18_02170; 2-oxoisovalerate dehydrogenase E1 component subunit beta: RMDY18_02180.
- 2-(alpha-Hydroxypropyl)thiamine diphosphate <=> Enzyme N6-(S-propyldihydrolipoyl)lysine. 2-(alpha-Hydroxypropyl)thiamine diphosphate + Enzyme N6-(lipoyl)lysine <=> Enzyme N6-(S-propyldihydrolipoyl)lysine + Thiamin diphosphate (R10997, EC 1.2.4.4). Catalysed by 2-oxoisovalerate dehydrogenase E1 component subunit alpha: RMDY18_02170; 2-oxoisovalerate dehydrogenase E1 component subunit beta: RMDY18_02180.
- (S)-3-Methyl-2-oxopentanoic acid <=> [Dihydrolipoyllysine-residue (2-methylpropanoyl)transferase] S-(2-methylbutanoyl)dihydrolipoyllysine. (S)-3-Methyl-2-oxopentanoic acid + Enzyme N6-(lipoyl)lysine <=> [Dihydrolipoyllysine-residue (2-methylpropanoyl)transferase] S-(2-methylbutanoyl)dihydrolipoyllysine + CO2 (R04225, EC 1.2.4.4). Catalysed by 2-oxoisovalerate dehydrogenase E1 component subunit alpha: RMDY18_02170; 2-oxoisovalerate dehydrogenase E1 component subunit beta: RMDY18_02180.
- (S)-2-Methylbutanoyl-CoA <=> [Dihydrolipoyllysine-residue (2-methylpropanoyl)transferase] S-(2-methylbutanoyl)dihydrolipoyllysine. (S)-2-Methylbutanoyl-CoA + Enzyme N6-(dihydrolipoyl)lysine <=> CoA + [Dihydrolipoyllysine-residue (2-methylpropanoyl)transferase] S-(2-methylbutanoyl)dihydrolipoyllysine (R03174, EC 2.3.1.168). Catalysed by 2-oxoisovalerate dehydrogenase E2 component (dihydrolipoyl transacylase): RMDY18_02190.
- D-Fructose <=> D-Fructose 6-phosphate. ATP + D-Fructose <=> ADP + D-Fructose 6-phosphate (R00760, EC 2.7.1.4). Catalysed by fructokinase: RMDY18_00610.
- D-Fructose 1-phosphate <=> Glycerone phosphate. D-Fructose 1-phosphate <=> Glycerone phosphate + D-Glyceraldehyde (R02568, EC 4.1.2.13). Catalysed by fructose-bisphosphate aldolase, class II: RMDY18_00820.
- D-Fructose 1-phosphate <=> D-Fructose 1,6-bisphosphate. ATP + D-Fructose 1-phosphate <=> ADP + D-Fructose 1,6-bisphosphate (R13203, EC 2.7.1.56). Catalysed by 1-phosphofructokinase: RMDY18_02350.
- D-Mannose <=> D-Mannose 6-phosphate. Protein N(pi)-phospho-L-histidine + D-Mannose <=> Protein histidine + D-Mannose 6-phosphate (R02630, EC 2.7.1.191). Catalysed by mannose PTS system EIIAB component: RMDY18_00320; mannose PTS system EIIC component: RMDY18_00310; mannose PTS system EIID component: RMDY18_00300.
- D-Fructose <=> D-Fructose 1-phosphate. Protein N(pi)-phospho-L-histidine + D-Fructose <=> Protein histidine + D-Fructose 1-phosphate (R03232, EC 2.7.1.202). Catalysed by fructose PTS system EIIBC or EIIC component: RMDY18_02370.
- beta-D-Glucose <=> beta-D-Glucose 6-phosphate. Polyphosphate + beta-D-Glucose <=> Polyphosphate + beta-D-Glucose 6-phosphate (R02187, EC 2.7.1.63). Catalysed by polyphosphate glucokinase: RMDY18_13280.
- alpha-D-Glucose <=> Dextrin. Dextrin + H2O <=> D-Glucose + Dextrin (R01791, EC 3.2.1.10). Catalysed by oligo-1,6-glucosidase: RMDY18_05440, RMDY18_05450.
- alpha-D-Glucose 6-phosphate <=> alpha-D-Glucose. Protein N(pi)-phospho-L-histidine + D-Glucose <=> Protein histidine + alpha-D-Glucose 6-phosphate (R02738, EC 2.7.1.199). Catalysed by sugar PTS system EIIA component: RMDY18_00840.
- CTP <=> CMP. CTP + H2O <=> CMP + Diphosphate (R00515, EC 3.6.1.-). Catalysed by nucleoside triphosphate pyrophosphatase: RMDY18_15460.
- CDP <=> CMP. ATP + CMP <=> ADP + CDP (R00512, EC 2.7.4.25). Catalysed by CMP/dCMP kinase: RMDY18_13950.
- dUDP <=> dUMP. ATP + dUMP <=> ADP + dUDP (R02098, EC 2.7.4.9). Catalysed by dTMP kinase: RMDY18_17370.
- L-Serine <=> Dehydroalanine. L-Serine <=> Dehydroalanine + H2O (R00590, EC 4.3.1.17). Catalysed by L-serine dehydratase: RMDY18_04610.
- L-Serine <=> 5,10-Methylenetetrahydromethanopterin. L-Serine + 5,6,7,8-Tetrahydromethanopterin <=> 5,10-Methylenetetrahydromethanopterin + Glycine + H2O (R09099, EC 2.1.2.1). Catalysed by glycine hydroxymethyltransferase: RMDY18_16590.
- Uroporphyrinogen I <=> Coproporphyrinogen I. Uroporphyrinogen I <=> Coproporphyrinogen I + 4 CO2 (R04972, EC 4.1.1.37). Catalysed by uroporphyrinogen decarboxylase: RMDY18_06250.
- Heme <=> Biliverdin. Heme + 6 Reduced ferredoxin + 3 Oxygen + 6 H+ <=> Biliverdin + Fe2+ + CO + 6 Oxidized ferredoxin + 3 H2O (R11579, EC 1.14.15.20). Catalysed by heme oxygenase (biliverdin-producing, ferredoxin): RMDY18_17800.
- Hydroxyproline <=> L-1-Pyrroline-3-hydroxy-5-carboxylate. Hydroxyproline + NAD+ <=> L-1-Pyrroline-3-hydroxy-5-carboxylate + NADH + H+ (R03291, EC 1.5.1.2). Catalysed by pyrroline-5-carboxylate reductase: RMDY18_03520.
- Hydroxyproline <=> L-1-Pyrroline-3-hydroxy-5-carboxylate. Hydroxyproline + NADP+ <=> L-1-Pyrroline-3-hydroxy-5-carboxylate + NADPH + H+ (R03293, EC 1.5.1.2). Catalysed by pyrroline-5-carboxylate reductase: RMDY18_03520.
- UMP <=> UTP. UTP + H2O <=> UMP + Diphosphate (R00662, EC 3.6.1.-). Catalysed by nucleoside triphosphate pyrophosphatase: RMDY18_15460.
- UMP <=> Uracil. UMP + Diphosphate <=> Uracil + 5-Phospho-alpha-D-ribose 1-diphosphate (R00966, EC 2.4.2.9). Catalysed by uracil phosphoribosyltransferase: RMDY18_01950; pyrimidine operon attenuation protein / uracil phosphoribosyltransferase: RMDY18_09870.
- Thiamin diphosphate <=> Thiamin monophosphate. Thiamin diphosphate + H2O <=> Thiamin monophosphate + Orthophosphate (R00615, EC 3.6.1.-). Catalysed by ribosome biogenesis GTPase / thiamine phosphate phosphatase: RMDY18_07050, RMDY18_15220.
- Thiamin diphosphate <=> Thiamin triphosphate. Thiamin diphosphate + ADP <=> Thiamin triphosphate + AMP (R11319, EC 2.7.4.3). Catalysed by adenylate kinase: RMDY18_05010.
- 2-Polyprenyl-6-methoxy-1,4-benzoquinone <=> 2-Polyprenyl-3-methyl-6-methoxy-1,4-benzoquinone. 2-Polyprenyl-6-methoxy-1,4-benzoquinone + S-Adenosyl-L-methionine <=> 2-Polyprenyl-3-methyl-6-methoxy-1,4-benzoquinone + S-Adenosyl-L-homocysteine (R08774). Catalysed by demethylmenaquinone methyltransferase / 2-methoxy-6-polyprenyl-1,4-benzoquinol methylase: RMDY18_03800.
- Links Ubiquinol and Ubiquinone. 2 Ubiquinol + Oxygen + 4 H+ <=> 2 Ubiquinone + 2 H2O + 4 H+ (R11325, EC 7.1.1.7). Catalysed by cytochrome bd ubiquinol oxidase subunit I: RMDY18_12580; cytochrome bd ubiquinol oxidase subunit II: RMDY18_12570.
- meso-2,6-Diaminoheptanedioate <=> UDP-N-acetylmuramoyl-L-alanyl-gamma-D-glutamyl-meso-2,6-diaminopimelate. ATP + UDP-N-acetylmuramoyl-L-alanyl-D-glutamate + meso-2,6-Diaminoheptanedioate <=> ADP + Orthophosphate + UDP-N-acetylmuramoyl-L-alanyl-gamma-D-glutamyl-meso-2,6-diaminopimelate (R02788, EC 6.3.2.13). Catalysed by UDP-N-acetylmuramoyl-L-alanyl-D-glutamate--2,6-diaminopimelate ligase: RMDY18_13550.
- UDP-N-acetylmuramoyl-L-alanyl-gamma-D-glutamyl-meso-2,6-diaminopimelate <=> UDP-N-acetylmuramoyl-L-alanyl-D-glutamyl-6-carboxy-L-lysyl-D-alanyl-D-alanine. ATP + UDP-N-acetylmuramoyl-L-alanyl-gamma-D-glutamyl-meso-2,6-diaminopimelate + D-Alanyl-D-alanine <=> ADP + Orthophosphate + UDP-N-acetylmuramoyl-L-alanyl-D-glutamyl-6-carboxy-L-lysyl-D-alanyl-D-alanine (R04617, EC 6.3.2.10). Catalysed by UDP-N-acetylmuramoyl-tripeptide--D-alanyl-D-alanine ligase: RMDY18_13540.
- UDP-N-acetylmuramoyl-L-alanyl-D-glutamyl-6-carboxy-L-lysyl-D-alanyl-D-alanine <=> Undecaprenyl-diphospho-N-acetylmuramoyl-L-alanyl-D-glutamyl-meso-2,6-diaminopimeloyl-D-alanyl-D-alanine. UDP-N-acetylmuramoyl-L-alanyl-D-glutamyl-6-carboxy-L-lysyl-D-alanyl-D-alanine + di-trans,poly-cis-Undecaprenyl phosphate <=> UMP + Undecaprenyl-diphospho-N-acetylmuramoyl-L-alanyl-D-glutamyl-meso-2,6-diaminopimeloyl-D-alanyl-D-alanine (R05630, EC 2.7.8.13). Catalysed by phospho-N-acetylmuramoyl-pentapeptide-transferase: RMDY18_13520.
- Undecaprenyl-diphospho-N-acetylmuramoyl-L-alanyl-D-glutamyl-meso-2,6-diaminopimeloyl-D-alanyl-D-alanine <=> Undecaprenyl-diphospho-N-acetylmuramoyl-(N-acetylglucosamine)-L-alanyl-D-glutamyl-meso-2,6-diaminopimeloyl-D-alanyl-D-alanine. Undecaprenyl-diphospho-N-acetylmuramoyl-L-alanyl-D-glutamyl-meso-2,6-diaminopimeloyl-D-alanyl-D-alanine + UDP-N-acetyl-alpha-D-glucosamine <=> Undecaprenyl-diphospho-N-acetylmuramoyl-(N-acetylglucosamine)-L-alanyl-D-glutamyl-meso-2,6-diaminopimeloyl-D-alanyl-D-alanine + UDP (R05032, EC 2.4.1.227). Catalysed by UDP-N-acetylglucosamine--N-acetylmuramyl-(pentapeptide) pyrophosphoryl-undecaprenol N-acetylglucosamine transferase: RMDY18_13490.
- Sucrose <=> D-Glucose + D-Fructose. Sucrose + H2O <=> D-Fructose + D-Glucose (R00801, EC 3.2.1.10, 3.2.1.26). Catalysed by oligo-1,6-glucosidase: RMDY18_05440, RMDY18_05450; beta-fructofuranosidase: RMDY18_04350.
- alpha,alpha'-Trehalose 6-phosphate <=> D-Glucose. H2O + alpha,alpha'-Trehalose 6-phosphate <=> D-Glucose + D-Glucose 6-phosphate (R00837, EC 3.2.1.93). Catalysed by trehalose-6-phosphate hydrolase: RMDY18_18150.
- O-Succinyl-L-homoserine <=> 2-Oxobutanoate. O-Succinyl-L-homoserine + H2O <=> 2-Oxobutanoate + Succinate + Ammonia (R00999, EC 2.5.1.48). Catalysed by cystathionine gamma-synthase: RMDY18_17360.
- O-Succinyl-L-homoserine <=> L-Homocysteine. O-Succinyl-L-homoserine + Hydrogen sulfide <=> L-Homocysteine + Succinate (R01288, EC 2.5.1.48). Catalysed by cystathionine gamma-synthase: RMDY18_17360.
- Nicotinate D-ribonucleotide <=> Nicotinate. Nicotinate D-ribonucleotide + Diphosphate + ADP + Orthophosphate <=> Nicotinate + 5-Phospho-alpha-D-ribose 1-diphosphate + ATP + H2O + H+ (R01724, EC 6.3.4.21). Catalysed by nicotinate phosphoribosyltransferase: RMDY18_12700.
- Nicotinate <=> Nicotinamide. Nicotinamide + H2O <=> Nicotinate + Ammonia (R01268, EC 3.5.1.19). Catalysed by nicotinamidase/pyrazinamidase: RMDY18_12720.
- Nicotinate D-ribonucleotide <=> Deamino-NAD+. Deamino-NAD+ + H2O <=> AMP + Nicotinate D-ribonucleotide (R03004, EC 3.6.1.22). Catalysed by NAD+ diphosphatase: RMDY18_05940.
- NAD+ <=> NADP+. ATP + NAD+ <=> ADP + NADP+ (R00104, EC 2.7.1.23). Catalysed by NAD+ kinase: RMDY18_14080.
- dGDP <=> dGTP. dGTP + Pyruvate <=> dGDP + Phosphoenolpyruvate (R01858, EC 2.7.1.40). Catalysed by pyruvate kinase: RMDY18_08360.
- dGDP <=> dGMP. ATP + dGMP <=> ADP + dGDP (R02090, EC 2.7.4.8). Catalysed by guanylate kinase: RMDY18_09980.
- dCDP <=> dCMP. ATP + dCMP <=> ADP + dCDP (R01665, EC 2.7.4.25). Catalysed by CMP/dCMP kinase: RMDY18_13950.
- Links Enzyme N6-(lipoyl)lysine + 4-Methyl-2-oxopentanoate and [Dihydrolipoyllysine-residue (2-methylpropanoyl)transferase] S-(3-methylbutanoyl)dihydrolipoyllysine. 4-Methyl-2-oxopentanoate + Enzyme N6-(lipoyl)lysine <=> [Dihydrolipoyllysine-residue (2-methylpropanoyl)transferase] S-(3-methylbutanoyl)dihydrolipoyllysine + CO2 (R01702, EC 1.2.4.4). Catalysed by 2-oxoisovalerate dehydrogenase E1 component subunit alpha: RMDY18_02170; 2-oxoisovalerate dehydrogenase E1 component subunit beta: RMDY18_02180.
- L-Alanine <=> D-Alanine (R00401, EC 5.1.1.1). Catalysed by alanine racemase: RMDY18_05260.
- Indole <=> L-Tryptophan. L-Serine + Indole <=> L-Tryptophan + H2O (R00674, EC 4.2.1.20). Catalysed by tryptophan synthase alpha chain: RMDY18_08290; tryptophan synthase beta chain: RMDY18_08280.
- 3-Dehydroshikimate <=> Shikimate. Shikimate + NAD+ <=> 3-Dehydroshikimate + NADH + H+ (R06847, EC 1.1.1.24). Catalysed by quinate/shikimate dehydrogenase (NAD+): RMDY18_00530.
- O-Phospho-L-serine <=> L-Cysteine. O-Phospho-L-serine + Hydrogen sulfide <=> L-Cysteine + Orthophosphate (R07274, EC 2.5.1.47). Catalysed by cysteine synthase: RMDY18_07950.
- Thiamine <=> 5-(2-Hydroxyethyl)-4-methylthiazole + 4-Amino-5-hydroxymethyl-2-methylpyrimidine. Thiamine + H2O <=> 4-Amino-5-hydroxymethyl-2-methylpyrimidine + 5-(2-Hydroxyethyl)-4-methylthiazole + H+ (R02133, EC 3.5.99.2). Catalysed by thiaminase (transcriptional activator TenA): RMDY18_08940.
- 4-Amino-5-aminomethyl-2-methylpyrimidine <=> 4-Amino-5-hydroxymethyl-2-methylpyrimidine. 4-Amino-5-aminomethyl-2-methylpyrimidine + H2O <=> 4-Amino-5-hydroxymethyl-2-methylpyrimidine + Ammonia (R09993, EC 3.5.99.2). Catalysed by thiaminase (transcriptional activator TenA): RMDY18_08940.
- dTTP <=> dTMP. dTTP + H2O <=> dTMP + Diphosphate (R11323, EC 3.6.1.-). Catalysed by nucleoside triphosphate pyrophosphatase: RMDY18_15460.
- Biotin <=> Biotinyl-5'-AMP. ATP + Biotin <=> Diphosphate + Biotinyl-5'-AMP (R01074, EC 6.3.4.15). Catalysed by BirA family transcriptional regulator, biotin operon repressor / biotin---[acetyl-CoA-carboxylase] ligase: RMDY18_15340.
- Biotinyl-5'-AMP <=> Holo-[carboxylase]. Biotinyl-5'-AMP + Apo-[carboxylase] <=> AMP + Holo-[carboxylase] (R05145, EC 6.3.4.15). Catalysed by BirA family transcriptional regulator, biotin operon repressor / biotin---[acetyl-CoA-carboxylase] ligase: RMDY18_15340.
- HCO3- <=> CO2. HCO3- + H+ <=> CO2 + H2O (R10092, EC 4.2.1.1). Catalysed by carbonic anhydrase: RMDY18_16140.
- Tetrahydrobiopterin <=> 7,8-Dihydrobiopterin. Tetrahydrobiopterin + NADP+ <=> 7,8-Dihydrobiopterin + NADPH + H+ (R11765, EC 1.5.1.3). Catalysed by dihydrofolate reductase: RMDY18_04110.
- L-Ornithine <=> L-Proline. L-Ornithine <=> L-Proline + Ammonia (R00671, EC 4.3.1.12). Catalysed by ornithine cyclodeaminase: RMDY18_00780.
- Sphinganine <=> Dihydroceramide. Dihydroceramide + H2O <=> Fatty acid + Sphinganine (R06518, EC 3.5.1.23). Catalysed by neutral ceramidase: RMDY18_04650.
- Phytosphingosine <=> Phytoceramide. Phytoceramide + H2O <=> Fatty acid + Phytosphingosine (R06528, EC 3.5.1.23). Catalysed by neutral ceramidase: RMDY18_04650.
- Propanoate <=> Propanoyl-CoA. ATP + Propanoate + CoA <=> AMP + Diphosphate + Propanoyl-CoA (R00925, EC 6.2.1.1). Catalysed by acetyl-CoA synthetase: RMDY18_18340.
- Propanoate <=> Propanoyl phosphate. ATP + Propanoate <=> ADP + Propanoyl phosphate (R01353, EC 2.7.2.1). Catalysed by acetate kinase: RMDY18_01260.
- D-Tagatose 6-phosphate <=> D-Tagatose 1,6-bisphosphate. D-Tagatose 6-phosphate + ATP <=> D-Tagatose 1,6-bisphosphate + ADP (R03236, EC 2.7.1.11). Catalysed by ATP-dependent phosphofructokinase / diphosphate-dependent phosphofructokinase: RMDY18_04230.
- 3,4-Dihydroxymandelaldehyde <=> 3,4-Dihydroxyphenylethyleneglycol. 3,4-Dihydroxyphenylethyleneglycol + NAD+ <=> 3,4-Dihydroxymandelaldehyde + NADH + H+ (R04880, EC 1.1.1.1). Catalysed by alcohol dehydrogenase, propanol-preferring: RMDY18_08320.
- L-Glutamate 5-semialdehyde <=> L-Glutamate. L-Glutamate 5-semialdehyde + NAD+ + H2O <=> L-Glutamate + NADH + H+ (R00245, EC 1.2.1.88). Catalysed by RHH-type transcriptional regulator, proline utilization regulon repressor / proline dehydrogenase / delta 1-pyrroline-5-carboxylate dehydrogenase: RMDY18_13780.
- UDP-L-arabinose <=> UDP-L-arabinofuranose (R09009, EC 5.4.99.9). Catalysed by UDP-galactopyranose mutase: RMDY18_06840.
- Raffinose <=> Melibiose. Raffinose + H2O <=> Melibiose + D-Fructose (R02410, EC 3.2.1.26). Catalysed by beta-fructofuranosidase: RMDY18_04350.
- Stachyose <=> D-Gal alpha 1->6D-Gal alpha 1->6D-Glucose. Stachyose + H2O <=> D-Gal alpha 1->6D-Gal alpha 1->6D-Glucose + D-Fructose (R03635, EC 3.2.1.26). Catalysed by beta-fructofuranosidase: RMDY18_04350.
- sn-Glycerol 3-phosphate <=> Glycerol. sn-Glycerol 3-phosphate + H2O <=> Glycerol + Orthophosphate (R00841, EC 3.1.3.21). Catalysed by glycerol-1-phosphatase: RMDY18_14110.
- sn-Glycerol 3-phosphate <=> Glycerone phosphate. sn-Glycerol 3-phosphate + NAD+ <=> Glycerone phosphate + NADH + H+ (R00842, EC 1.1.1.94). Catalysed by glycerol-3-phosphate dehydrogenase (NAD(P)+): RMDY18_08120.
- sn-Glycerol 3-phosphate <=> Glycerone phosphate. sn-Glycerol 3-phosphate + NADP+ <=> Glycerone phosphate + NADPH + H+ (R00844, EC 1.1.1.94). Catalysed by glycerol-3-phosphate dehydrogenase (NAD(P)+): RMDY18_08120.
- sn-Glycerol 3-phosphate <=> Glycerol. ATP + Glycerol <=> ADP + sn-Glycerol 3-phosphate (R00847, EC 2.7.1.30). Catalysed by glycerol kinase: RMDY18_13860.
- sn-Glycerol 3-phosphate <=> Glycerone phosphate. sn-Glycerol 3-phosphate + FAD <=> Glycerone phosphate + FADH2 (R00848, EC 1.1.5.3). Catalysed by glycerol-3-phosphate dehydrogenase: RMDY18_13840.
- 1,2-Diacyl-sn-glycerol <=> 1,2-Diacyl-3-alpha-D-glucosyl-sn-glycerol. UDP-glucose + 1,2-Diacyl-sn-glycerol <=> UDP + 1,2-Diacyl-3-alpha-D-glucosyl-sn-glycerol (R10850, EC 2.4.1.337). Catalysed by 1,2-diacylglycerol 3-alpha-glucosyltransferase: RMDY18_15030.
- CDP-diacylglycerol <=> Phosphatidylglycerophosphate. CDP-diacylglycerol + sn-Glycerol 3-phosphate <=> CMP + Phosphatidylglycerophosphate (R01801, EC 2.7.8.5). Catalysed by CDP-diacylglycerol---glycerol-3-phosphate 3-phosphatidyltransferase: RMDY18_14580.
- Cardiolipin <=> Phosphatidylglycerol. 2 Phosphatidylglycerol <=> Cardiolipin + Glycerol (R07390, EC 2.7.8.-). Catalysed by cardiolipin synthase A/B: RMDY18_18070.
- D-Glucose 6-phosphate <=> D-Fructose 6-phosphate (R00771, EC 5.3.1.9). Catalysed by glucose-6-phosphate isomerase: RMDY18_05930.
- Cys-Gly <=> Glycine + L-Cysteine. Cys-Gly + H2O <=> L-Cysteine + Glycine (R00899, EC 3.4.11.1, 3.4.11.2). Catalysed by leucyl aminopeptidase: RMDY18_07300; aminopeptidase N: RMDY18_08590, RMDY18_10680.
- R-S-Cysteinylglycine <=> S-Substituted L-cysteine. R-S-Cysteinylglycine + H2O <=> S-Substituted L-cysteine + Glycine (R04951, EC 3.4.11.1, 3.4.11.2). Catalysed by leucyl aminopeptidase: RMDY18_07300; aminopeptidase N: RMDY18_08590, RMDY18_10680.
- L-Asparagine <=> L-Aspartate. L-Asparagine + H2O <=> L-Aspartate + Ammonia (R00485, EC 3.5.1.1). Catalysed by L-asparaginase: RMDY18_01800.
- ITP <=> IMP. ITP + H2O <=> IMP + Diphosphate (R00720, EC 3.6.1.66). Catalysed by XTP/dITP diphosphohydrolase: RMDY18_12620.
- Ethanol <=> Acetaldehyde. Ethanol + NAD+ <=> Acetaldehyde + NADH + H+ (R00754, EC 1.1.1.1). Catalysed by alcohol dehydrogenase, propanol-preferring: RMDY18_08320.
- Dolichyl phosphate D-mannose <=> GDP-mannose + Dolichyl phosphate. GDP-mannose + Dolichyl phosphate <=> GDP + Dolichyl phosphate D-mannose (R01009, EC 2.4.1.83). Catalysed by dolichol-phosphate mannosyltransferase: RMDY18_10460.
- O-Acetyl-L-homoserine <=> L-Homocysteine. O-Acetyl-L-homoserine + Hydrogen sulfide <=> L-Homocysteine + Acetate (R01287, EC 2.5.1.49). Catalysed by O-acetylhomoserine (thiol)-lyase: RMDY18_15170, RMDY18_18650.
- O-Acetyl-L-homoserine <=> L-Homoserine. Acetyl-CoA + L-Homoserine <=> CoA + O-Acetyl-L-homoserine (R01776, EC 2.3.1.31). Catalysed by homoserine O-acetyltransferase/O-succinyltransferase: RMDY18_15160.
- Quinate <=> 3-Dehydroquinate. Quinate + NAD+ <=> 3-Dehydroquinate + NADH + H+ (R01872, EC 1.1.1.24). Catalysed by quinate/shikimate dehydrogenase (NAD+): RMDY18_00530.
- O-Acetyl-L-homoserine <=> L-Homocysteine. O-Acetyl-L-homoserine + Thiosulfate + Thioredoxin + H+ <=> L-Homocysteine + Sulfite + Thioredoxin disulfide + Acetate (R02026). Catalysed by cystathionine gamma-synthase: RMDY18_17360; O-acetylhomoserine (thiol)-lyase: RMDY18_15170, RMDY18_18650.
- Nicotinamide D-ribonucleotide <=> NAD+. NAD+ + H2O <=> AMP + Nicotinamide D-ribonucleotide (R00103, EC 3.6.1.22). Catalysed by NAD+ diphosphatase: RMDY18_05940.
- Nicotinamide D-ribonucleotide <=> NAD+. ATP + Nicotinamide D-ribonucleotide <=> Diphosphate + NAD+ (R00137, EC 2.7.7.18). Catalysed by nicotinate-nucleotide adenylyltransferase: RMDY18_09020.
- Nicotinamide D-ribonucleotide <=> Nicotinate D-ribonucleotide. Nicotinamide D-ribonucleotide + H2O <=> Nicotinate D-ribonucleotide + Ammonia (R02322, EC 3.5.1.42). Catalysed by nicotinamide-nucleotide amidase: RMDY18_14570.
- beta-D-Fructose 6-phosphate <=> alpha-D-Glucose 6-phosphate. alpha-D-Glucose 6-phosphate <=> beta-D-Fructose 6-phosphate (R02740, EC 5.3.1.9). Catalysed by glucose-6-phosphate isomerase: RMDY18_05930.
- 3-Oxoacyl-[acyl-carrier protein] <=> (3R)-3-Hydroxyacyl-[acyl-carrier protein]. (3R)-3-Hydroxyacyl-[acyl-carrier protein] + NADP+ <=> 3-Oxoacyl-[acyl-carrier protein] + NADPH + H+ (R02767, EC 1.1.1.100). Catalysed by 3-oxoacyl-[acyl-carrier protein] reductase: RMDY18_10740, RMDY18_10770.
- UDP-N-acetylmuramoyl-L-alanine <=> UDP-N-acetylmuramoyl-L-alanyl-D-glutamate. ATP + UDP-N-acetylmuramoyl-L-alanine + D-Glutamate <=> ADP + Orthophosphate + UDP-N-acetylmuramoyl-L-alanyl-D-glutamate (R02783, EC 6.3.2.9). Catalysed by UDP-N-acetylmuramoylalanine--D-glutamate ligase: RMDY18_13510.
- UDP-N-acetylmuramoyl-L-alanyl-gamma-D-glutamyl-L-lysine <=> UDPMurNAc(oyl-L-Ala-D-gamma-Glu-L-Lys-D-Ala-D-Ala). ATP + UDP-N-acetylmuramoyl-L-alanyl-gamma-D-glutamyl-L-lysine + D-Alanyl-D-alanine <=> ADP + Orthophosphate + UDPMurNAc(oyl-L-Ala-D-gamma-Glu-L-Lys-D-Ala-D-Ala) (R04573, EC 6.3.2.10). Catalysed by UDP-N-acetylmuramoyl-tripeptide--D-alanyl-D-alanine ligase: RMDY18_13540.
- UDPMurNAc(oyl-L-Ala-D-gamma-Glu-L-Lys-D-Ala-D-Ala) <=> MurAc(oyl-L-Ala-D-gamma-Glu-L-Lys-D-Ala-D-Ala)-diphospho-undecaprenol. UDPMurNAc(oyl-L-Ala-D-gamma-Glu-L-Lys-D-Ala-D-Ala) + di-trans,poly-cis-Undecaprenyl phosphate <=> UMP + MurAc(oyl-L-Ala-D-gamma-Glu-L-Lys-D-Ala-D-Ala)-diphospho-undecaprenol (R05629, EC 2.7.8.13). Catalysed by phospho-N-acetylmuramoyl-pentapeptide-transferase: RMDY18_13520.
- MurAc(oyl-L-Ala-D-gamma-Glu-L-Lys-D-Ala-D-Ala)-diphospho-undecaprenol <=> Undecaprenyl-diphospho-N-acetylmuramoyl-(N-acetylglucosamine)-L-alanyl-gamma-D-glutamyl-L-lysyl-D-alanyl-D-alanine. MurAc(oyl-L-Ala-D-gamma-Glu-L-Lys-D-Ala-D-Ala)-diphospho-undecaprenol + UDP-N-acetyl-alpha-D-glucosamine <=> Undecaprenyl-diphospho-N-acetylmuramoyl-(N-acetylglucosamine)-L-alanyl-gamma-D-glutamyl-L-lysyl-D-alanyl-D-alanine + UDP (R05662, EC 2.4.1.227). Catalysed by UDP-N-acetylglucosamine--N-acetylmuramyl-(pentapeptide) pyrophosphoryl-undecaprenol N-acetylglucosamine transferase: RMDY18_13490.
- Undecaprenyl-diphospho-N-acetylmuramoyl-(N-acetylglucosamine)-L-alanyl-gamma-D-glutamyl-L-lysyl-D-alanyl-D-alanine <=> Undecaprenyl-diphospho-N-acetylmuramoyl-(N-acetylglucosamine)-L-alanyl-D-isoglutaminyl-L-lysyl-D-alanyl-D-alanine. ATP + Undecaprenyl-diphospho-N-acetylmuramoyl-(N-acetylglucosamine)-L-alanyl-gamma-D-glutamyl-L-lysyl-D-alanyl-D-alanine + Ammonia <=> ADP + Orthophosphate + Undecaprenyl-diphospho-N-acetylmuramoyl-(N-acetylglucosamine)-L-alanyl-D-isoglutaminyl-L-lysyl-D-alanyl-D-alanine (R05030, EC 6.3.5.13). Catalysed by lipid II isoglutaminyl synthase (glutamine-hydrolysing): RMDY18_09440; lipid II isoglutaminyl synthase (glutamine-hydrolysing): RMDY18_09420.
- XTP <=> Xanthosine 5'-phosphate. XTP + H2O <=> Xanthosine 5'-phosphate + Diphosphate (R02720, EC 3.6.1.66). Catalysed by XTP/dITP diphosphohydrolase: RMDY18_12620.
- Pantetheine <=> Pantetheine 4'-phosphate. ATP + Pantetheine <=> ADP + Pantetheine 4'-phosphate (R02971, EC 2.7.1.33). Catalysed by type I pantothenate kinase: RMDY18_05160.
- 3-Mercaptolactate <=> Mercaptopyruvate. 3-Mercaptolactate + NAD+ <=> Mercaptopyruvate + NADH + H+ (R03104, EC 1.1.1.27). Catalysed by L-lactate dehydrogenase: RMDY18_10640.
- UDP-N-acetylmuramoyl-L-alanine <=> UDP-N-acetylmuramate. ATP + UDP-N-acetylmuramate + L-Alanine <=> ADP + Orthophosphate + UDP-N-acetylmuramoyl-L-alanine (R03193, EC 6.3.2.8). Catalysed by UDP-N-acetylmuramate--alanine ligase: RMDY18_13480.
- O-Acetyl-L-homoserine <=> L-Cystathionine. O-Acetyl-L-homoserine + L-Cysteine <=> L-Cystathionine + Acetate (R03217, EC 2.5.1.48). Catalysed by cystathionine gamma-synthase: RMDY18_17360.
- Carbamate <=> Carbamoyl phosphate. ATP + Carbamate <=> ADP + Carbamoyl phosphate (R01395, EC 6.3.5.5). Catalysed by carbamoyl-phosphate synthase large subunit: RMDY18_09940; carbamoyl-phosphate synthase small subunit: RMDY18_09930.
- D-Allose 6-phosphate <=> D-Allulose 6-phosphate (R09030, EC 5.3.1.6). Catalysed by ribose 5-phosphate isomerase B: RMDY18_08610.
- L-Selenocysteine <=> L-Alanine + Hydrogen selenide. L-Selenocysteine + Reduced acceptor <=> Hydrogen selenide + L-Alanine + Acceptor (R03599, EC 4.4.1.16). Catalysed by cysteine desulfurase / selenocysteine lyase: RMDY18_15680.
- Glutaminyl-tRNA <=> L-Glutamyl-tRNA(Gln). Glutaminyl-tRNA + L-Glutamate + Orthophosphate + ADP <=> L-Glutamyl-tRNA(Gln) + L-Glutamine + ATP + H2O (R03905, EC 6.3.5.7). Catalysed by aspartyl-tRNA(Asn)/glutamyl-tRNA(Gln) amidotransferase subunit A: RMDY18_15250; aspartyl-tRNA(Asn)/glutamyl-tRNA(Gln) amidotransferase subunit B: RMDY18_15240; aspartyl-tRNA(Asn)/glutamyl-tRNA(Gln) amidotransferase subunit C: RMDY18_15270.
- L-Selenocysteine <=> L-Selenocystathionine. O-Phosphorylhomoserine + L-Selenocysteine <=> L-Selenocystathionine + Orthophosphate (R04944, EC 2.5.1.48). Catalysed by cystathionine gamma-synthase: RMDY18_17360.
- L-Selenocystathionine <=> Selenohomocysteine. L-Selenocystathionine + H2O <=> Selenohomocysteine + Ammonia + Pyruvate (R04941, EC 4.4.1.13). Catalysed by cysteine-S-conjugate beta-lyase: RMDY18_18590, RMDY18_18610.
- Selenohomocysteine <=> L-Selenomethionine. Selenohomocysteine + 5-Methyltetrahydropteroyltri-L-glutamate <=> L-Selenomethionine + Tetrahydropteroyltri-L-glutamate (R09365, EC 2.1.1.14). Catalysed by 5-methyltetrahydropteroyltriglutamate--homocysteine methyltransferase: RMDY18_19110.
- L-Selenomethionine <=> Selenomethionyl-tRNA(Met). ATP + L-Selenomethionine + tRNA(Met) <=> AMP + Diphosphate + Selenomethionyl-tRNA(Met) (R04773, EC 6.1.1.10). Catalysed by methionyl-tRNA synthetase: RMDY18_07540.
- L-Selenocysteine <=> L-Selenocystathionine. O-Succinyl-L-homoserine + L-Selenocysteine <=> L-Selenocystathionine + Succinate (R04946, EC 2.5.1.48). Catalysed by cystathionine gamma-synthase: RMDY18_17360.
- trans-3-Chloroallyl aldehyde <=> trans-3-Chloro-2-propene-1-ol. trans-3-Chloro-2-propene-1-ol + NAD+ <=> trans-3-Chloroallyl aldehyde + NADH + H+ (R05233, EC 1.1.1.1). Catalysed by alcohol dehydrogenase, propanol-preferring: RMDY18_08320.
- cis-3-Chloroallyl aldehyde <=> cis-3-Chloro-2-propene-1-ol. cis-3-Chloro-2-propene-1-ol + NAD+ <=> cis-3-Chloroallyl aldehyde + NADH + H+ (R05234, EC 1.1.1.1). Catalysed by alcohol dehydrogenase, propanol-preferring: RMDY18_08320.
- Maltose 6'-phosphate <=> Maltose. Maltose 6'-phosphate + H2O <=> Maltose + Orthophosphate (R10486, EC 3.1.3.90). Catalysed by maltose 6'-phosphate phosphatase: RMDY18_05470.
- Propan-2-ol <=> Acetone. Propan-2-ol + NAD+ <=> Acetone + NADH + H+ (R10703, EC 1.1.1.-). Catalysed by alcohol dehydrogenase: RMDY18_19350.
- (S)-2-Aminobutanoate <=> 2-Oxobutanoate. (S)-2-Aminobutanoate + 2-Oxoglutarate <=> 2-Oxobutanoate + L-Glutamate (R10991, EC 2.6.1.42). Catalysed by branched-chain amino acid aminotransferase: RMDY18_07670.
- Isomaltose <=> D-Glucose. Isomaltose + H2O <=> alpha-D-Glucose + D-Glucose (R01718, EC 3.2.1.10). Catalysed by oligo-1,6-glucosidase: RMDY18_05440, RMDY18_05450.
- Acyl-[acyl-carrier protein] + Malonyl-[acyl-carrier protein] <=> 3-Oxoacyl-[acyl-carrier protein] + CO2 + Acyl-carrier protein (R02768, EC 2.3.1.179). Catalysed by 3-oxoacyl-[acyl-carrier-protein] synthase II: RMDY18_11700.

[Other genes on the map]
- RMDY18_12920: F0F1-type ATP synthase, subunit a [K02108]
- RMDY18_12900: F0F1-type ATP synthase, subunit b [K02109]
- RMDY18_12910: F0F1-type ATP synthase, subunit c [K02110]
- RMDY18_12860: F0F1-type ATP synthase, alpha subunit [K02111; EC 7.1.2.2, 7.2.2.1]
- RMDY18_12830: F0F1-type ATP synthase, beta subunit [K02112; EC 7.1.2.2, 7.2.2.1]
- RMDY18_12880: F0F1-type ATP synthase, delta subunit [K02113]
- RMDY18_12820: F0F1-type ATP synthase, epsilon subunit [K02114]
- RMDY18_12850: F0F1-type ATP synthase, gamma subunit [K02115]
- RMDY18_13570: cell division protein FtsI/penicillin-binding protein 2 [K03587; EC 3.4.16.4]
- RMDY18_16310: NADH dehydrogenase, FAD-containing subunit [K03885; EC 1.6.5.9]
- RMDY18_19570: cell division protein FtsI/penicillin-binding protein 2 [K05364]
- RMDY18_01450: D-alanyl-D-alanine carboxypeptidase [K07259; EC 3.4.16.4, 3.4.21.-]

[Modules complete in this genome]
- Valine/isoleucine biosynthesis, pyruvate => valine / 2-oxobutanoate => isoleucine (M00019)
- Cysteine biosynthesis, serine => cysteine (M00021)
- Shikimate pathway, phosphoenolpyruvate + erythrose-4P => chorismate (M00022)
- De novo purine biosynthesis, PRPP + glutamine => IMP (M00048)
- beta-Oxidation, acyl-CoA synthesis (M00086)
- C1-unit interconversion, prokaryotes (M00140)
- Succinate dehydrogenase, prokaryotes (M00149)
- Citrate cycle, second carbon oxidation, 2-oxoglutarate => oxaloacetate (M00011)
- Glycolysis, core module involving three-carbon compounds (M00002)
- Gluconeogenesis, oxaloacetate => fructose-6P (M00003)
- Pentose phosphate pathway (Pentose phosphate cycle) (M00004)
- PRPP biosynthesis, ribose-5P => PRPP (M00005)
- Pentose phosphate pathway, oxidative phase, glucose-6P => ribulose-5P (M00006)
- Glycolysis (Embden-Meyerhof pathway), glucose => pyruvate (M00001)
- Pentose phosphate pathway, non-oxidative phase, fructose-6P => ribose-5P (M00007)
- Methionine biosynthesis, aspartate => homoserine => methionine (M00017)
- Threonine biosynthesis, aspartate => homoserine => threonine (M00018)
- Coenzyme A biosynthesis, pantothenate => CoA (M00120)
- Glycine cleavage system (M00621)
- Dissimilatory nitrate reduction, nitrate => ammonia (M00530)
- Isoleucine biosynthesis, threonine => 2-oxobutanoate => isoleucine (M00570)
- F-type ATPase, prokaryotes and chloroplasts (M00157)
- Phosphate acetyltransferase-acetate kinase pathway, acetyl-CoA => acetate (M00579)
- Leucine biosynthesis, 2-oxoisovalerate => 2-oxoisocaproate (M00432)
- Pyruvate oxidation, pyruvate => acetyl-CoA (M00307)
- dTDP-L-Rha biosynthesis, Glc-1P => dTDP-L-Rha (M00793)
- Lipoic acid biosynthesis, plants and bacteria, octanoyl-ACP => dihydrolipoyl-E2/H (M00881)
- Proline degradation, proline => glutamate (M00970)
- UDP-GlcNAc biosynthesis, prokaryotes, Fru-6P => UDP-GlcNAc (M00909)
- Pyridoxal phosphate biosynthesis, R5P + glyceraldehyde-3P + glutamine => pyridoxal-P (M00916)
- UDP-MurNAc biosynthesis, Fru-6P => UDP-MurNAc (M00995)
- UDP-Galf biosynthesis, UDP-Glc => UDP-Galf (M01004)
- GDP-Man biosynthesis, Fru-6P => GDP-Man (M01000)

[Related pathways]
- Glycolysis / Gluconeogenesis; Citrate cycle (TCA cycle); Pentose phosphate pathway; Pentose and glucuronate interconversions; Fructose and mannose metabolism; Galactose metabolism; Fatty acid biosynthesis; Fatty acid degradation; Ubiquinone and other terpenoid-quinone biosynthesis; Oxidative phosphorylation; Arginine biosynthesis; Purine metabolism; Pyrimidine metabolism; Alanine, aspartate and glutamate metabolism; Glycine, serine and threonine metabolism; Monobactam biosynthesis; Cysteine and methionine metabolism; Valine, leucine and isoleucine degradation; Valine, leucine and isoleucine biosynthesis; Lysine biosynthesis; Lysine degradation; Arginine and proline metabolism; Histidine metabolism; Tyrosine metabolism; Phenylalanine metabolism; Phenylalanine, tyrosine and tryptophan biosynthesis; Novobiocin biosynthesis; Taurine and hypotaurine metabolism; Selenocompound metabolism; Cyanoamino acid metabolism; D-Amino acid metabolism; Glutathione metabolism; Starch and sucrose metabolism; Other types of O-glycan biosynthesis; Mannose type O-glycan biosynthesis; Amino sugar and nucleotide sugar metabolism; Streptomycin biosynthesis; Polyketide sugar unit biosynthesis; Acarbose and validamycin biosynthesis; O-Antigen nucleotide sugar biosynthesis; Exopolysaccharide biosynthesis; Peptidoglycan biosynthesis; Teichoic acid biosynthesis; Glycerolipid metabolism; Glycerophospholipid metabolism; Sphingolipid metabolism; Pyruvate metabolism; Chloroalkane and chloroalkene degradation; Naphthalene degradation; Glyoxylate and dicarboxylate metabolism; Propanoate metabolism; Butanoate metabolism; C5-Branched dibasic acid metabolism; One carbon pool by folate; Methane metabolism; Carbon fixation by Calvin cycle; Other carbon fixation pathways; Thiamine metabolism; Riboflavin metabolism; Vitamin B6 metabolism; Nicotinate and nicotinamide metabolism; Pantothenate and CoA biosynthesis; Biotin metabolism; Lipoic acid metabolism; Folate biosynthesis; Porphyrin metabolism; Terpenoid backbone biosynthesis; Nitrogen metabolism; Sulfur metabolism; Biosynthesis of siderophore group nonribosomal peptides
